# Biosynthesis of unsaturated fatty acids - Corynebacterium diphtheriae C7 (beta)
KEGG pathway cds01040
Organism: Corynebacterium diphtheriae C7 (beta) (Prokaryotes > Bacteria > Actinomycetota > Corynebacterium)
Derived from the reference map by orthology, which does not show that the pathway is active here.
Class: Metabolism > Lipid metabolism

## Reactions
  Palmitoyl-CoA => Hexadecanoic acid. Palmitoyl-CoA + H2O <=> CoA + Hexadecanoic acid (R01274, EC 3.1.2.20). Catalysed by acyl-CoA thioesterase II: tesB (CDC7B_1367).
  Links Stearoyl-CoA and Oleoyl-CoA. Stearoyl-CoA + NADPH + H+ + Oxygen <=> Oleoyl-CoA + NADP+ + 2 H2O (R12048, EC 1.14.19.-). Catalysed by NADPH-dependent stearoyl-CoA 9-desaturase: CDC7B_0658; stearoyl-CoA 9-desaturase NADPH oxidoreductase: CDC7B_0657.
